Parageobacillus_toebii_MAG_03_testmultiplegenomes (TheMEMOLab/SalmonMicrobialGenomeAtlas_SMGA), a genome-scale metabolic model of Parageobacillus toebii: subsystems with one or two reactions

Aminobenzoate degradation
- 4-nitrophenyl phosphate(2-) + Water → proton + hydrogenphosphate + 4-Hydroxynitrobenzene, p-Nitrophenol in the cytosol. 4-Nitrophenyl phosphate phosphohydrolase, encoded by Parageobacillus_toebii_MAG_03__testmultiplegenomes.RAST.CDS.1846 or Parageobacillus_toebii_MAG_03__testmultiplegenomes.RAST.CDS.861.
- Benzamide + Water → benzoate + Ammonium in the cytosol. Acylamide aminohydrolase, encoded by Parageobacillus_toebii_MAG_03__testmultiplegenomes.RAST.CDS.327.

Pentose and glucuronate interconversions
- L-arabinitol + Nicotinamide adenine dinucleotide phosphate ⇌ L-arabinose + proton + Nicotinamide adenine dinucleotide phosphate - reduced in the cytosol. L-arabinitol:NADP oxidoreductase, encoded by Parageobacillus_toebii_MAG_03__testmultiplegenomes.RAST.CDS.2042.
- Water + 2 Nicotinamide adenine dinucleotide + UDPglucose ⇌ 3 proton + 2 Nicotinamide adenine dinucleotide - reduced + UDP-D-glucuronate in the cytosol. UDPglucoseNAD+ oxidoreductase, encoded by Parageobacillus_toebii_MAG_03__testmultiplegenomes.RAST.CDS.149.

Nucleotide sugar metabolism
- dTTP + D-Glucose 1-phosphate + proton → dTDP-glucose(2-) + Diphosphate in the cytosol. Glucose-1-Phosphate Thymidylyltransferase (EC 2.7.7.24), no gene assigned.
- dTDP-glucose(2-) → dTDP-4-dehydro-6-deoxy-alpha-D-glucose(2-) + Water in the cytosol. DTDPglucose 4, 6-Dehydratase (EC 4.2.1.46), no gene assigned.

Tetrahydrobiopterin metabolism
- GTP + Water → 7,8-dihydroneopterin 3-triphosphate(4-) + Formate + proton in the cytosol. GTP Cyclohydrolase I (EC 3.5.4.16), encoded by Parageobacillus_toebii_MAG_03__testmultiplegenomes.RAST.CDS.789.

Miscellaneous
- Carbon dioxide + Water ⇌ proton + Bicarbonate in the cytosol. Carboxylic Acid Dissociation, no gene assigned.

Geraniol degradation
- 3-Hydroxy-3-(4-methylpent-3-en-1-yl)glutaryl-CoA ⇌ 7-Methyl-3-oxo-6-octenoyl-CoA + Acetate in the cytosol. 3-hydroxy-3-(4-methylpent-3-en-1-yl)glutaryl-CoA acetate-lyase, encoded by Parageobacillus_toebii_MAG_03__testmultiplegenomes.RAST.CDS.13.

Squalene and cholesterol synthesis
- Isopentenyl diphosphate ⇌ Dimethylallyl diphosphate in the cytosol. Isopentenyl-Diphosphate D-Isomerase (EC 5.3.3.2), encoded by Parageobacillus_toebii_MAG_03__testmultiplegenomes.RAST.CDS.574.

Oxidative phosphorylation
- Water + Diphosphate → proton + 2 hydrogenphosphate in the cytosol. Inorganic Diphosphatase (EC 3.6.1.1), encoded by Parageobacillus_toebii_MAG_03__testmultiplegenomes.RAST.CDS.1204 or Parageobacillus_toebii_MAG_03__testmultiplegenomes.RAST.CDS.1977.

Histone phosphorylation
- galactitol + Protein N-pros-phosphohistidine → Galactitol 1-phosphate + Protein histidine in the cytosol. Protein-N(pai)-phosphohistidine:sugar N(pai)-phosphotransferase, encoded by Parageobacillus_toebii_MAG_03__testmultiplegenomes.RAST.CDS.814 or Parageobacillus_toebii_MAG_03__testmultiplegenomes.RAST.CDS.813.

Lipoate metabolism
- ATP + Lipoate ⇌ lipoyl-AMP(1-) + Diphosphate in the cytosol. RE1944 (EC 2.7.7.63, 6.3.1.20), encoded by Parageobacillus_toebii_MAG_03__testmultiplegenomes.RAST.CDS.2832.

Selenoamino acid metabolism
- ATP + Water + selenomethionine → hydrogenphosphate + Diphosphate + Se-Adenosylselenomethionine in the cytosol. Selenomethionine Adenosyltransferase (EC 2.5.1.6), encoded by Parageobacillus_toebii_MAG_03__testmultiplegenomes.RAST.CDS.1626 or Parageobacillus_toebii_MAG_03__testmultiplegenomes.RAST.CDS.1625 or Parageobacillus_toebii_MAG_03__testmultiplegenomes.RAST.CDS.1533.

CoA catabolism
- N-[(R)-pantothenoyl]-L-cysteinate + ATP ⇌ N-((R)-4-Phosphopantothenoyl)-L-cysteine + ADP + proton in the cytosol. ATP:Pantothenate 4-Phosphotransferase (EC 2.7.1.33), encoded by Parageobacillus_toebii_MAG_03__testmultiplegenomes.RAST.CDS.2249.